Pathway: Nucleotide excision repair - Aquimarina sp. ERC-38
KEGG pathway aqe03420
Organism: Aquimarina sp. ERC-38 (Prokaryotes > Bacteria > Bacteroidota > Aquimarina)
Genes are placed on KEGG's reference pathway by orthology. The organism may not use every step.
Class: Genetic Information Processing > Replication and repair

## Genes
- mfd (NBT05_05625): transcription-repair coupling factor [K03723; EC 5.6.2.4]
- uvrA (NBT05_11220): excinuclease ABC subunit UvrA [K03701]
- uvrA (NBT05_11805): excinuclease ABC subunit UvrA [K03701]
- uvrB (NBT05_15850): excinuclease ABC subunit UvrB [K03702]
- uvrC (NBT05_06590): excinuclease ABC subunit UvrC [K03703]
- NBT05_11375: AAA family ATPase [K03657; EC 5.6.2.4]
- NBT05_12615: UvrD-helicase domain-containing protein [K03657; EC 5.6.2.4]
- polA (NBT05_01950): DNA polymerase I [K02335; EC 2.7.7.7]
- ligA (NBT05_10305): NAD-dependent DNA ligase LigA [K01972; EC 6.5.1.2]
